One subsystem of SRR9220208.asm1 (Gibbons-Lab/2021_microbiome_course_data), a genome-scale metabolic model of an organism or community that the file does not name: 12 reactions and 6 genes.
The model file names no subsystems; reactions are grouped by the subsystem or pathway that their identifiers have in BiGG, VMH, KEGG or MetaCyc, so a group may be only a fragment of its pathway.

1. Murein D,D-carboxypeptidase (murein5p3p) (periplasm), EC 3.4.16.4
   H2O + Two linked disacharide pentapeptide and tripeptide murein units (uncrosslinked, middle of chain) → D-Alanine + Two linked disacharide tetrapeptide and tripeptide murein units (uncrosslinked, middle of chain)  (periplasm)
   Genes: k141_71_21

2. Murein L,D-carboxypeptidase (murein4p3p) (periplasm), EC 3.4.17.13
   H2O + Two linked disacharide tetrapeptide and tripeptide murein units (uncrosslinked, middle of chain) → D-Alanine + Two linked disacharide tripeptide murein units (uncrosslinked, middle of chain)  (periplasm)

3. Murein polymerizing transglycosylase
   2 Undecaprenyl-diphospho-N-acetylmuramoyl-(N-acetylglucosamine)-L-ala-D-glu-meso-2,6-diaminopimeloyl-D-ala-D-ala [cytosol] → 2 H+ [cytosol] + Two linked disacharide pentapeptide murein units (uncrosslinked, middle of chain) [periplasm] + 2 Undecaprenyl diphosphate [cytosol]
   Genes: k141_38_2 or k141_38_6 or k141_87_15 or (k141_38_2 and k141_87_15)

4. Murein crosslinking transpeptidase 1A:(A2pm->D-ala) (periplasm)
   Two linked disacharide pentapeptide murein units (uncrosslinked, middle of chain) → D-Alanine + Two disacharide linked murein units, pentapeptide crosslinked tetrapeptide (A2pm->D-ala) (middle of chain)  (periplasm)
   Genes: k141_29_17 or k141_38_6 or k141_47_39 or k141_87_15 or (k141_38_6 and k141_87_15)

5. Murein D,D-carboxypeptidase (murein5px4p) (periplasm), EC 3.4.16.4
   H2O + Two disacharide linked murein units, pentapeptide crosslinked tetrapeptide (A2pm->D-ala) (middle of chain) → D-Alanine + Two disacharide linked murein units, tetrapeptide corsslinked tetrapeptide (A2pm->D-ala) (middle of chain)  (periplasm)
   Genes: k141_71_21

6. Murein crosslinking transpeptidase 1B:(A2pm->A2pm) (periplasm)
   Two linked disacharide pentapeptide murein units (uncrosslinked, middle of chain) → D-Alanyl-D-alanine + Two disacharide linked murein units, pentapeptide corsslinked tripeptide (A2pm->A2pm) (middle of chain)  (periplasm)
   Genes: k141_47_39 or k141_87_15

7. Murein D,D-carboxypeptidase (murein5p5p) (periplasm), EC 3.4.16.4
   H2O + Two linked disacharide pentapeptide murein units (uncrosslinked, middle of chain) → D-Alanine + Two linked disacharide pentapeptide and tetrapeptide murein units (uncrosslinked, middle of chain)  (periplasm)
   Genes: k141_71_21

8. Murein D,D-carboxypeptidase (murein5p4p) (periplasm), EC 3.4.16.4
   H2O + Two linked disacharide pentapeptide and tetrapeptide murein units (uncrosslinked, middle of chain) → D-Alanine + Two linked disacharide tetrapeptide murein units (uncrosslinked, middle of chain)  (periplasm)
   Genes: k141_71_21

9. Murein L,D-carboxypeptidase (murein4p4p) (periplasm), EC 3.4.17.13
   H2O + Two linked disacharide tetrapeptide murein units (uncrosslinked, middle of chain) → D-Alanine + Two linked disacharide tetrapeptide and tripeptide murein units (uncrosslinked, middle of chain)  (periplasm)

10. Murein polymerizing transglycosylase 2 (three linked units)
   Two linked disacharide pentapeptide murein units (uncrosslinked, middle of chain) [periplasm] + Undecaprenyl-diphospho-N-acetylmuramoyl-(N-acetylglucosamine)-L-ala-D-glu-meso-2,6-diaminopimeloyl-D-ala-D-ala [cytosol] → H+ [cytosol] + Three linked disacharide pentapeptide murein units (uncrosslinked, middle of chain) [periplasm] + Undecaprenyl diphosphate [cytosol]
   Genes: k141_38_2 or k141_87_15 or (k141_38_2 and k141_87_15)

11. Murein crosslinking transpeptidase 1A:(A2pm->D-ala) (periplasm)
   Three linked disacharide pentapeptide murein units (uncrosslinked, middle of chain) → 2 D-Alanine + Three disacharide linked murein units (pentapeptide crosslinked tetrapeptide (A2pm->D-ala) tetrapeptide corsslinked tetrapeptide (A2pm->D-ala)) (middle of chain)  (periplasm)
   Genes: k141_29_17 or k141_38_6 or k141_47_39 or k141_87_15 or (k141_38_6 and k141_87_15)

12. Murein D,D-carboxypeptidase (murein5px4px4p) (periplasm), EC 3.4.16.4
   H2O + Three disacharide linked murein units (pentapeptide crosslinked tetrapeptide (A2pm->D-ala) tetrapeptide corsslinked tetrapeptide (A2pm->D-ala)) (middle of chain) → D-Alanine + Three disacharide linked murein units (tetrapeptide crosslinked tetrapeptide (A2pm->D-ala) & tetrapeptide corsslinked tetrapeptide (A2pm->D-ala)) (middle of chain)  (periplasm)
   Genes: k141_71_21

Genes: k141_29_17, k141_38_6, k141_47_39, k141_87_15, k141_71_21, k141_38_2

Subsystem: Murein Biosynthesis